Path2Models BMID000000141380: Isoquinoline alkaloid biosynthesis
Organism: Granulicella tundricola MP5ACTX9
3 reactions and 4 genes.
The model assigns no subsystems; reactions are grouped by the KEGG pathway of their KEGG reaction, so a group may be only a fragment of its pathway. Arrows are two-way because the pipeline did not curate directions.

reaction | equation | compartment | EC | gene rule | PMID
4-(2-Aminoethyl)-1,2-benzenediol:oxygen oxidoreductase(deaminating)(flavin-containing) | H2O + dopamine + dioxygen <=> 3,4-dihydroxyphenylacetaldehyde + NH4(+) + hydrogen peroxide | intracellular | 1.4.3.21, 1.4.3.4, 1.4.3.6, 1.4.9.2 | AciX9_2902 | -
L-Tyrosine:oxygen oxidoreductase (deaminating) | H(+) + H2O + dioxygen + L-tyrosine zwitterion <=> H(+) + NH4(+) + 3-(4-hydroxyphenyl)pyruvate + hydrogen peroxide | intracellular | 1.4.3.2 | AciX9_2835 or AciX9_2900 or AciX9_3064 | -
L-tyrosine:2-oxoglutarate aminotransferase | 2-oxoglutarate + L-tyrosine zwitterion <=> 3-(4-hydroxyphenyl)pyruvate + L-glutamate | intracellular | 2.6.1.1, 2.6.1.5, 2.6.1.57, 2.6.1.9 | AciX9_2835 or AciX9_2900 or AciX9_3064 | -

Genes: AciX9_2902, AciX9_2835, AciX9_2900, AciX9_3064